Pathway: Fatty acid biosynthesis - Sinorhizobium fredii USDA 257
KEGG pathway sfd00061
Organism: Sinorhizobium fredii USDA 257 (Prokaryotes > Bacteria > Alphaproteobacteria > Sinorhizobium)
Derived from the reference map by orthology, which does not show that the pathway is active here.
Class: Metabolism > Lipid metabolism

Fatty acid biosynthesis, elongation (module M00083, complete in this genome)
1) Acetyl-[acyl-carrier protein] + Malonyl-[acyl-carrier protein] => Acetoacetyl-[acp]. Acetyl-[acyl-carrier protein] + Malonyl-[acyl-carrier protein] <=> Acetoacetyl-[acp] + CO2 + Acyl-carrier protein (R04355, EC 2.3.1.179, 2.3.1.41). Catalysed by 3-oxoacyl-[acyl-carrier-protein] synthase I: USDA257_c28490, fabB (USDA257_c60880); 3-oxoacyl-[acyl-carrier-protein] synthase II: fabF1 (USDA257_c08670), fabF2 (USDA257_c20190), fabF3 (USDA257_c42180), USDA257_c42190.
2) Acetoacetyl-[acp] <=> (3R)-3-Hydroxybutanoyl-[acyl-carrier protein]. (3R)-3-Hydroxybutanoyl-[acyl-carrier protein] + NADP+ <=> Acetoacetyl-[acp] + NADPH + H+ (R04533, EC 1.1.1.100). Catalysed by 3-oxoacyl-[acyl-carrier protein] reductase: nodG (USDA257_c08650), yvaG1 (USDA257_c10230), fabG3 (USDA257_c17520), bacC3 (USDA257_c18180), USDA257_c20310, fabG8 (USDA257_c25900), fabG10 (USDA257_c29550), fabG13 (USDA257_c55410).
3) (3R)-3-Hydroxybutanoyl-[acyl-carrier protein] <=> But-2-enoyl-[acyl-carrier protein]. (3R)-3-Hydroxybutanoyl-[acyl-carrier protein] <=> But-2-enoyl-[acyl-carrier protein] + H2O (R04428, EC 4.2.1.59). Catalysed by 3-hydroxyacyl-[acyl-carrier protein] dehydratase / trans-2-decenoyl-[acyl-carrier protein] isomerase: fabA (USDA257_c60890); 3-hydroxyacyl-[acyl-carrier-protein] dehydratase: fabZ (USDA257_c35440), USDA257_c42200.
4) But-2-enoyl-[acyl-carrier protein] <=> Butyryl-[acp]. Butyryl-[acp] + NAD+ <=> But-2-enoyl-[acyl-carrier protein] + NADH + H+ (R04429, EC 1.3.1.9). Catalysed by enoyl-[acyl-carrier protein] reductase I: fabI1 (USDA257_c06130), fabI2 (USDA257_c10550), fabI3 (USDA257_c60870). Alternatively: Butyryl-[acp] + NADP+ <=> But-2-enoyl-[acyl-carrier protein] + NADPH + H+ (R04430, EC 1.3.1.10). Catalysed by enoyl-[acyl-carrier protein] reductase I: fabI1, fabI2, fabI3.
5) Butyryl-[acp] + Malonyl-[acyl-carrier protein] => 3-Oxohexanoyl-[acp]. Butyryl-[acp] + Malonyl-[acyl-carrier protein] <=> 3-Oxohexanoyl-[acp] + CO2 + Acyl-carrier protein (R04952, EC 2.3.1.179, 2.3.1.41). Catalysed by 3-oxoacyl-[acyl-carrier-protein] synthase I: USDA257_c28490, fabB; 3-oxoacyl-[acyl-carrier-protein] synthase II: fabF1, fabF2, fabF3, USDA257_c42190.
6) 3-Oxohexanoyl-[acp] <=> (3R)-3-Hydroxyhexanoyl-[acyl-carrier protein]. (3R)-3-Hydroxyhexanoyl-[acyl-carrier protein] + NADP+ <=> 3-Oxohexanoyl-[acp] + NADPH + H+ (R04953, EC 1.1.1.100). Catalysed by 3-oxoacyl-[acyl-carrier protein] reductase: nodG, yvaG1, fabG3, bacC3, USDA257_c20310, fabG8, fabG10, fabG13.
7) (3R)-3-Hydroxyhexanoyl-[acyl-carrier protein] <=> trans-Hex-2-enoyl-[acp]. (3R)-3-Hydroxyhexanoyl-[acyl-carrier protein] <=> trans-Hex-2-enoyl-[acp] + H2O (R04954, EC 4.2.1.59). Catalysed by 3-hydroxyacyl-[acyl-carrier protein] dehydratase / trans-2-decenoyl-[acyl-carrier protein] isomerase: fabA; 3-hydroxyacyl-[acyl-carrier-protein] dehydratase: fabZ, USDA257_c42200.
8) trans-Hex-2-enoyl-[acp] <=> Hexanoyl-[acp]. Hexanoyl-[acp] + NAD+ <=> trans-Hex-2-enoyl-[acp] + NADH + H+ (R04955, EC 1.3.1.9). Catalysed by enoyl-[acyl-carrier protein] reductase I: fabI1, fabI2, fabI3. Alternatively: Hexanoyl-[acp] + NADP+ <=> trans-Hex-2-enoyl-[acp] + NADPH + H+ (R04956, EC 1.3.1.10). Catalysed by enoyl-[acyl-carrier protein] reductase I: fabI1, fabI2, fabI3.
9) Hexanoyl-[acp] + Malonyl-[acyl-carrier protein] => 3-Oxooctanoyl-[acp]. Hexanoyl-[acp] + Malonyl-[acyl-carrier protein] <=> 3-Oxooctanoyl-[acp] + CO2 + Acyl-carrier protein (R04957, EC 2.3.1.179, 2.3.1.41). Catalysed by 3-oxoacyl-[acyl-carrier-protein] synthase I: USDA257_c28490, fabB; 3-oxoacyl-[acyl-carrier-protein] synthase II: fabF1, fabF2, fabF3, USDA257_c42190.
10) 3-Oxooctanoyl-[acp] <=> (3R)-3-Hydroxyoctanoyl-[acyl-carrier protein]. (3R)-3-Hydroxyoctanoyl-[acyl-carrier protein] + NADP+ <=> 3-Oxooctanoyl-[acp] + NADPH + H+ (R04536, EC 1.1.1.100). Catalysed by 3-oxoacyl-[acyl-carrier protein] reductase: nodG, yvaG1, fabG3, bacC3, USDA257_c20310, fabG8, fabG10, fabG13.
11) (3R)-3-Hydroxyoctanoyl-[acyl-carrier protein] <=> trans-Oct-2-enoyl-[acp]. (3R)-3-Hydroxyoctanoyl-[acyl-carrier protein] <=> trans-Oct-2-enoyl-[acp] + H2O (R04537, EC 4.2.1.59). Catalysed by 3-hydroxyacyl-[acyl-carrier protein] dehydratase / trans-2-decenoyl-[acyl-carrier protein] isomerase: fabA; 3-hydroxyacyl-[acyl-carrier-protein] dehydratase: fabZ, USDA257_c42200.
12) trans-Oct-2-enoyl-[acp] <=> Octanoyl-[acp]. Octanoyl-[acp] + NAD+ <=> trans-Oct-2-enoyl-[acp] + NADH + H+ (R04958, EC 1.3.1.9). Catalysed by enoyl-[acyl-carrier protein] reductase I: fabI1, fabI2, fabI3. Alternatively: Octanoyl-[acp] + NADP+ <=> trans-Oct-2-enoyl-[acp] + NADPH + H+ (R04959, EC 1.3.1.10). Catalysed by enoyl-[acyl-carrier protein] reductase I: fabI1, fabI2, fabI3.
13) Octanoyl-[acp] + Malonyl-[acyl-carrier protein] => 3-Oxodecanoyl-[acp]. Octanoyl-[acp] + Malonyl-[acyl-carrier protein] <=> 3-Oxodecanoyl-[acp] + CO2 + Acyl-carrier protein (R04960, EC 2.3.1.179, 2.3.1.41). Catalysed by 3-oxoacyl-[acyl-carrier-protein] synthase I: USDA257_c28490, fabB; 3-oxoacyl-[acyl-carrier-protein] synthase II: fabF1, fabF2, fabF3, USDA257_c42190.
14) 3-Oxodecanoyl-[acp] <=> (3R)-3-Hydroxydecanoyl-[acyl-carrier protein]. (3R)-3-Hydroxydecanoyl-[acyl-carrier protein] + NADP+ <=> 3-Oxodecanoyl-[acp] + NADPH (R04534, EC 1.1.1.100). Catalysed by 3-oxoacyl-[acyl-carrier protein] reductase: nodG, yvaG1, fabG3, bacC3, USDA257_c20310, fabG8, fabG10, fabG13.
15) (3R)-3-Hydroxydecanoyl-[acyl-carrier protein] <=> trans-Dec-2-enoyl-[acp]. (3R)-3-Hydroxydecanoyl-[acyl-carrier protein] <=> trans-Dec-2-enoyl-[acp] + H2O (R04535, EC 4.2.1.59). Catalysed by 3-hydroxyacyl-[acyl-carrier protein] dehydratase / trans-2-decenoyl-[acyl-carrier protein] isomerase: fabA; 3-hydroxyacyl-[acyl-carrier-protein] dehydratase: fabZ, USDA257_c42200.
16) trans-Dec-2-enoyl-[acp] <=> Decanoyl-[acp]. Decanoyl-[acp] + NAD+ <=> trans-Dec-2-enoyl-[acp] + NADH + H+ (R04961, EC 1.3.1.9). Catalysed by enoyl-[acyl-carrier protein] reductase I: fabI1, fabI2, fabI3. Alternatively: Decanoyl-[acp] + NADP+ <=> trans-Dec-2-enoyl-[acp] + NADPH + H+ (R04962, EC 1.3.1.10). Catalysed by enoyl-[acyl-carrier protein] reductase I: fabI1, fabI2, fabI3.
17) Decanoyl-[acp] + Malonyl-[acyl-carrier protein] => 3-Oxododecanoyl-[acp]. Decanoyl-[acp] + Malonyl-[acyl-carrier protein] <=> 3-Oxododecanoyl-[acp] + CO2 + Acyl-carrier protein (R04963, EC 2.3.1.179, 2.3.1.41). Catalysed by 3-oxoacyl-[acyl-carrier-protein] synthase I: USDA257_c28490, fabB; 3-oxoacyl-[acyl-carrier-protein] synthase II: fabF1, fabF2, fabF3, USDA257_c42190.
18) 3-Oxododecanoyl-[acp] <=> (3R)-3-Hydroxydodecanoyl-[acyl-carrier protein]. (3R)-3-Hydroxydodecanoyl-[acyl-carrier protein] + NADP+ <=> 3-Oxododecanoyl-[acp] + NADPH + H+ (R04964, EC 1.1.1.100). Catalysed by 3-oxoacyl-[acyl-carrier protein] reductase: nodG, yvaG1, fabG3, bacC3, USDA257_c20310, fabG8, fabG10, fabG13.
19) (3R)-3-Hydroxydodecanoyl-[acyl-carrier protein] <=> trans-Dodec-2-enoyl-[acp]. (3R)-3-Hydroxydodecanoyl-[acyl-carrier protein] <=> trans-Dodec-2-enoyl-[acp] + H2O (R04965, EC 4.2.1.59). Catalysed by 3-hydroxyacyl-[acyl-carrier protein] dehydratase / trans-2-decenoyl-[acyl-carrier protein] isomerase: fabA; 3-hydroxyacyl-[acyl-carrier-protein] dehydratase: fabZ, USDA257_c42200.
20) trans-Dodec-2-enoyl-[acp] <=> Dodecanoyl-[acyl-carrier protein]. Dodecanoyl-[acyl-carrier protein] + NAD+ <=> trans-Dodec-2-enoyl-[acp] + NADH + H+ (R04724, EC 1.3.1.9). Catalysed by enoyl-[acyl-carrier protein] reductase I: fabI1, fabI2, fabI3. Alternatively: Dodecanoyl-[acyl-carrier protein] + NADP+ <=> trans-Dodec-2-enoyl-[acp] + NADPH + H+ (R04725, EC 1.3.1.10). Catalysed by enoyl-[acyl-carrier protein] reductase I: fabI1, fabI2, fabI3.
21) Dodecanoyl-[acyl-carrier protein] + Malonyl-[acyl-carrier protein] => 3-Oxotetradecanoyl-[acp]. Dodecanoyl-[acyl-carrier protein] + Malonyl-[acyl-carrier protein] <=> 3-Oxotetradecanoyl-[acp] + CO2 + Acyl-carrier protein (R04726, EC 2.3.1.179, 2.3.1.41). Catalysed by 3-oxoacyl-[acyl-carrier-protein] synthase I: USDA257_c28490, fabB; 3-oxoacyl-[acyl-carrier-protein] synthase II: fabF1, fabF2, fabF3, USDA257_c42190.
22) 3-Oxotetradecanoyl-[acp] <=> (3R)-3-Hydroxytetradecanoyl-[acyl-carrier protein]. (3R)-3-Hydroxytetradecanoyl-[acyl-carrier protein] + NADP+ <=> 3-Oxotetradecanoyl-[acp] + NADPH + H+ (R04566, EC 1.1.1.100). Catalysed by 3-oxoacyl-[acyl-carrier protein] reductase: nodG, yvaG1, fabG3, bacC3, USDA257_c20310, fabG8, fabG10, fabG13.
23) (3R)-3-Hydroxytetradecanoyl-[acyl-carrier protein] <=> trans-Tetradec-2-enoyl-[acp]. (3R)-3-Hydroxytetradecanoyl-[acyl-carrier protein] <=> trans-Tetradec-2-enoyl-[acp] + H2O (R04568, EC 4.2.1.59). Catalysed by 3-hydroxyacyl-[acyl-carrier protein] dehydratase / trans-2-decenoyl-[acyl-carrier protein] isomerase: fabA; 3-hydroxyacyl-[acyl-carrier-protein] dehydratase: fabZ, USDA257_c42200.
24) trans-Tetradec-2-enoyl-[acp] <=> Tetradecanoyl-[acp]. Tetradecanoyl-[acp] + NAD+ <=> trans-Tetradec-2-enoyl-[acp] + NADH + H+ (R04966, EC 1.3.1.9). Catalysed by enoyl-[acyl-carrier protein] reductase I: fabI1, fabI2, fabI3. Alternatively: Tetradecanoyl-[acp] + NADP+ <=> trans-Tetradec-2-enoyl-[acp] + NADPH + H+ (R04967, EC 1.3.1.10). Catalysed by enoyl-[acyl-carrier protein] reductase I: fabI1, fabI2, fabI3.
25) Tetradecanoyl-[acp] + Malonyl-[acyl-carrier protein] => 3-Oxohexadecanoyl-[acp]. Tetradecanoyl-[acp] + Malonyl-[acyl-carrier protein] <=> 3-Oxohexadecanoyl-[acp] + CO2 + Acyl-carrier protein (R04968, EC 2.3.1.179, 2.3.1.41). Catalysed by 3-oxoacyl-[acyl-carrier-protein] synthase I: USDA257_c28490, fabB; 3-oxoacyl-[acyl-carrier-protein] synthase II: fabF1, fabF2, fabF3, USDA257_c42190.
26) 3-Oxohexadecanoyl-[acp] <=> (3R)-3-Hydroxypalmitoyl-[acyl-carrier protein]. (3R)-3-Hydroxypalmitoyl-[acyl-carrier protein] + NADP+ <=> 3-Oxohexadecanoyl-[acp] + NADPH + H+ (R04543, EC 1.1.1.100). Catalysed by 3-oxoacyl-[acyl-carrier protein] reductase: nodG, yvaG1, fabG3, bacC3, USDA257_c20310, fabG8, fabG10, fabG13.
27) (3R)-3-Hydroxypalmitoyl-[acyl-carrier protein] <=> trans-Hexadec-2-enoyl-[acp]. (3R)-3-Hydroxypalmitoyl-[acyl-carrier protein] <=> trans-Hexadec-2-enoyl-[acp] + H2O (R04544, EC 4.2.1.59). Catalysed by 3-hydroxyacyl-[acyl-carrier protein] dehydratase / trans-2-decenoyl-[acyl-carrier protein] isomerase: fabA; 3-hydroxyacyl-[acyl-carrier-protein] dehydratase: fabZ, USDA257_c42200.
28) trans-Hexadec-2-enoyl-[acp] <=> Hexadecanoyl-[acp]. Hexadecanoyl-[acp] + NAD+ <=> trans-Hexadec-2-enoyl-[acp] + NADH + H+ (R04969, EC 1.3.1.9). Catalysed by enoyl-[acyl-carrier protein] reductase I: fabI1, fabI2, fabI3. Alternatively: Hexadecanoyl-[acp] + NADP+ <=> trans-Hexadec-2-enoyl-[acp] + NADPH + H+ (R04970, EC 1.3.1.10). Catalysed by enoyl-[acyl-carrier protein] reductase I: fabI1, fabI2, fabI3.

Fatty acid biosynthesis, initiation (module M00082, complete in this genome)
1) Acetyl-CoA <=> Malonyl-CoA. ATP + Acetyl-CoA + HCO3- <=> ADP + Orthophosphate + Malonyl-CoA (R00742, EC 6.4.1.2). Catalysed by acetyl-CoA carboxylase, biotin carboxylase subunit: accC (USDA257_c33570); acetyl-CoA carboxylase carboxyl transferase subunit alpha: accA (USDA257_c50880); acetyl-CoA carboxylase carboxyl transferase subunit beta: accD (USDA257_c58920); acetyl-CoA carboxylase biotin carboxyl carrier protein: accB (USDA257_c33580); acetyl-CoA/propionyl-CoA/long-chain acyl-CoA carboxylase, biotin carboxylase, biotin carboxyl carrier protein: bccA1 (USDA257_c17430), bccA2 (USDA257_c17780), bccA3 (USDA257_c25160).
2) Malonyl-CoA => Malonyl-[acyl-carrier protein]. Malonyl-CoA + Acyl-carrier protein <=> CoA + Malonyl-[acyl-carrier protein] (R01626, EC 2.3.1.39). Catalysed by [acyl-carrier-protein] S-malonyltransferase: fabD (USDA257_c08640).
3) From the substrate of step 1: Acetyl-CoA => Acetyl-[acyl-carrier protein]. Reaction R01624. No gene is listed for this step.
4) Acetyl-[acyl-carrier protein] + Malonyl-[acyl-carrier protein] => Acetoacetyl-[acp]. Reaction R04355 (USDA257_c28490, fabB, fabF1, fabF2, fabF3, USDA257_c42190), as in step 1 of module M00083.
* Alternative to steps 3-4: Acetyl-CoA + Malonyl-[acyl-carrier protein] => Acetoacetyl-[acp]. Acetyl-CoA + Malonyl-[acyl-carrier protein] <=> Acetoacetyl-[acp] + CoA + CO2 (R10707, EC 2.3.1.180). Catalysed by 3-oxoacyl-[acyl-carrier-protein] synthase III: fabH1 (USDA257_c09470), fabH2 (USDA257_c49390).

Further reactions
* Hexadecanoic acid => Palmitoyl-CoA. ATP + Hexadecanoic acid + CoA <=> AMP + Palmitoyl-CoA + Diphosphate (R01280, EC 6.2.1.3). Catalysed by long-chain-fatty-acid---CoA ligase: fadD (USDA257_c01130).
* Acyl-[acyl-carrier protein] + Malonyl-[acyl-carrier protein] => 3-Oxoacyl-[acyl-carrier protein]. Acyl-[acyl-carrier protein] + Malonyl-[acyl-carrier protein] <=> 3-Oxoacyl-[acyl-carrier protein] + CO2 + Acyl-carrier protein (R02768, EC 2.3.1.179, 2.3.1.41). Catalysed by 3-oxoacyl-[acyl-carrier-protein] synthase I: USDA257_c28490, fabB; 3-oxoacyl-[acyl-carrier-protein] synthase II: fabF1, fabF2, fabF3, USDA257_c42190.
* 3-Oxoacyl-[acyl-carrier protein] <=> (3R)-3-Hydroxyacyl-[acyl-carrier protein]. (3R)-3-Hydroxyacyl-[acyl-carrier protein] + NADP+ <=> 3-Oxoacyl-[acyl-carrier protein] + NADPH + H+ (R02767, EC 1.1.1.100). Catalysed by 3-oxoacyl-[acyl-carrier protein] reductase: nodG, yvaG1, fabG3, bacC3, USDA257_c20310, fabG8, fabG10, fabG13.
* (3R)-3-Hydroxyacyl-[acyl-carrier protein] <=> trans-2,3-Dehydroacyl-[acyl-carrier protein]. (3R)-3-Hydroxyacyl-[acyl-carrier protein] <=> trans-2,3-Dehydroacyl-[acyl-carrier protein] + H2O (R10208, EC 4.2.1.59). Catalysed by 3-hydroxyacyl-[acyl-carrier protein] dehydratase / trans-2-decenoyl-[acyl-carrier protein] isomerase: fabA; 3-hydroxyacyl-[acyl-carrier-protein] dehydratase: fabZ, USDA257_c42200.
* trans-2,3-Dehydroacyl-[acyl-carrier protein] <=> Acyl-[acyl-carrier protein]. Acyl-[acyl-carrier protein] + NAD+ <=> trans-2,3-Dehydroacyl-[acyl-carrier protein] + NADH + H+ (R01403, EC 1.3.1.9). Catalysed by enoyl-[acyl-carrier protein] reductase I: fabI1, fabI2, fabI3.
* trans-2,3-Dehydroacyl-[acyl-carrier protein] <=> Acyl-[acyl-carrier protein]. Acyl-[acyl-carrier protein] + NADP+ <=> trans-2,3-Dehydroacyl-[acyl-carrier protein] + NADPH + H+ (R01404, EC 1.3.1.10). Catalysed by enoyl-[acyl-carrier protein] reductase I: fabI1, fabI2, fabI3.
* Hexadecanoyl-[acp] + Malonyl-[acyl-carrier protein] => 3-Oxostearoyl-[acp]. Hexadecanoyl-[acp] + Malonyl-[acyl-carrier protein] <=> 3-Oxostearoyl-[acp] + Acyl-carrier protein + CO2 (R07762, EC 2.3.1.179, 2.3.1.41). Catalysed by 3-oxoacyl-[acyl-carrier-protein] synthase I: USDA257_c28490, fabB; 3-oxoacyl-[acyl-carrier-protein] synthase II: fabF1, fabF2, fabF3, USDA257_c42190.
* 3-Oxostearoyl-[acp] <=> (3R)-3-Hydroxyoctadecanoyl-[acyl-carrier protein]. 3-Oxostearoyl-[acp] + NADPH + H+ <=> (3R)-3-Hydroxyoctadecanoyl-[acyl-carrier protein] + NADP+ (R07763, EC 1.1.1.100). Catalysed by 3-oxoacyl-[acyl-carrier protein] reductase: nodG, yvaG1, fabG3, bacC3, USDA257_c20310, fabG8, fabG10, fabG13.
* (3R)-3-Hydroxyoctadecanoyl-[acyl-carrier protein] <=> (2E)-Octadecenoyl-[acp]. (3R)-3-Hydroxyoctadecanoyl-[acyl-carrier protein] <=> (2E)-Octadecenoyl-[acp] + H2O (R07764, EC 2.3.1.-, 4.2.1.-). Catalysed by 3-hydroxyacyl-[acyl-carrier-protein] dehydratase: fabZ, USDA257_c42200.
* (2E)-Octadecenoyl-[acp] <=> Octadecanoyl-[acyl-carrier protein]. (2E)-Octadecenoyl-[acp] + NADH + H+ <=> Octadecanoyl-[acyl-carrier protein] + NAD+ (R07765, EC 1.3.1.9). Catalysed by enoyl-[acyl-carrier protein] reductase I: fabI1, fabI2, fabI3.
* trans-Dec-2-enoyl-[acp] <=> cis-Dec-3-enoyl-[acp] (R07639, EC 5.3.3.14). Catalysed by 3-hydroxyacyl-[acyl-carrier protein] dehydratase / trans-2-decenoyl-[acyl-carrier protein] isomerase: fabA.
* Long-chain fatty acid => Long-chain acyl-CoA. ATP + Long-chain fatty acid + CoA <=> AMP + Diphosphate + Long-chain acyl-CoA (R00390, EC 6.2.1.3). Catalysed by long-chain-fatty-acid---CoA ligase: fadD.

Other genes on the map
* acpP (USDA257_c08660): acyl carrier protein AcpP [K02078]

Compounds on the reference map, across all species
Acetyl-CoA; Malonyl-CoA; Palmitoyl-CoA; Acyl-[acyl-carrier protein]; Acyl-carrier protein; Hexadecanoic acid; Malonate; Long-chain fatty acid; 3-Oxoacyl-[acyl-carrier protein]; trans-2,3-Dehydroacyl-[acyl-carrier protein]; (9Z)-Octadecenoic acid; Oleoyl-[acyl-carrier protein]; Malonyl-[acyl-carrier protein]; (3R)-3-Hydroxyacyl-[acyl-carrier protein]; Octadecanoic acid; Decanoic acid; Dodecanoic acid; Long-chain acyl-CoA; Acetyl-[acyl-carrier protein]; Octadecanoyl-[acyl-carrier protein]; cis-Dec-3-enoyl-[acp]; But-2-enoyl-[acyl-carrier protein]; (3R)-3-Hydroxybutanoyl-[acyl-carrier protein]; (3R)-3-Hydroxydecanoyl-[acyl-carrier protein]; (3R)-3-Hydroxyoctanoyl-[acyl-carrier protein]; (3R)-3-Hydroxypalmitoyl-[acyl-carrier protein]; (3R)-3-Hydroxytetradecanoyl-[acyl-carrier protein]; Dodecanoyl-[acyl-carrier protein]; Acetoacetyl-[acp]; Butyryl-[acp]; 3-Oxohexanoyl-[acp]; (3R)-3-Hydroxyhexanoyl-[acyl-carrier protein]; trans-Hex-2-enoyl-[acp]; Hexanoyl-[acp]; 3-Oxooctanoyl-[acp]; trans-Oct-2-enoyl-[acp]; Octanoyl-[acp]; 3-Oxodecanoyl-[acp]; trans-Dec-2-enoyl-[acp]; Decanoyl-[acp]; 3-Oxododecanoyl-[acp]; (3R)-3-Hydroxydodecanoyl-[acyl-carrier protein]; trans-Dodec-2-enoyl-[acp]; 3-Oxotetradecanoyl-[acp]; trans-Tetradec-2-enoyl-[acp]; Tetradecanoyl-[acp]; 3-Oxohexadecanoyl-[acp]; trans-Hexadec-2-enoyl-[acp]; Hexadecanoyl-[acp]; Octanoic acid; Tetradecanoic acid; (9Z)-Hexadecenoic acid; 3-Oxostearoyl-[acp]; (3R)-3-Hydroxyoctadecanoyl-[acyl-carrier protein]; (2E)-Octadecenoyl-[acp]; Hexadecenoyl-[acyl-carrier protein]; Long-chain acyl-[acyl-carrier protein]; n-7 Unsaturated acyl-[acyl-carrier protein]

Modules complete in this genome
* beta-Oxidation, acyl-CoA synthesis (M00086)
* Fatty acid biosynthesis, initiation (M00082)
* Fatty acid biosynthesis, elongation (M00083)

Related pathways
* Citrate cycle (TCA cycle); Fatty acid degradation; Mycolic acid biosynthesis; beta-Alanine metabolism; Glycerolipid metabolism; Glycerophospholipid metabolism; Pyruvate metabolism; Lipoic acid metabolism
